Sulfur metabolism in Homo sapiens
Subsystem of ecModel_batch (SysBioChalmers/EnzymeConstrained_humanModels), a genome-scale metabolic model of Homo sapiens. It holds 11 reactions and 6 genes.

1. (No1) (HMR_3861No1)
   3-sulfinoalanine [cytosol] + AKG [cytosol] + H+ [cytosol] + 8.6266e-07 prot_P17174 [extracellular] -> 3-sulfinylpyruvic acid [cytosol] + glutamate [cytosol]
   Genes: GOT1

2. (No1) (HMR_3915No1)
   SAM [cytosol] + THF [cytosol] + 5.008e-05 prot_P50135 [extracellular] -> 5-methyl-THF [cytosol] + SAH [cytosol]
   Genes: HNMT

3. (arm) (arm_HMR_4084)
   H2O + PAP -> pmet_HMR_4084  (cytosol)
   Genes: BPNT2 or BPNT1

4. (No1) (HMR_4084No1)
   pmet_HMR_4084 [cytosol] + 1.712e-05 prot_Q9NX62 [extracellular] -> AMP [cytosol] + Pi [cytosol]
   Genes: BPNT2

5. (No2) (HMR_4084No2)
   pmet_HMR_4084 [cytosol] + 2.5253e-05 prot_O95861 [extracellular] -> AMP [cytosol] + Pi [cytosol]
   Genes: BPNT1

6. (arm) (arm_HMR_4187)
   H2O + PAPS -> pmet_HMR_4187  (cytosol)
   Genes: BPNT2 or BPNT1

7. (No1) (HMR_4187No1)
   1.712e-05 prot_Q9NX62 [extracellular] + pmet_HMR_4187 [cytosol] -> adenylyl sulfate [cytosol] + Pi [cytosol]
   Genes: BPNT2

8. (No2) (HMR_4187No2)
   2.5253e-05 prot_O95861 [extracellular] + pmet_HMR_4187 [cytosol] -> adenylyl sulfate [cytosol] + Pi [cytosol]
   Genes: BPNT1

9. (arm) (arm_HMR_4701)
   dimethylglycine + H+ + SAH -> pmet_HMR_4701  (cytosol)
   Genes: SARDH or DMGDH

10. (No1) (HMR_4701No1)
   0.0042735 prot_Q9UL12 [extracellular] + pmet_HMR_4701 [cytosol] -> SAM [cytosol] + sarcosine [cytosol]
   Genes: SARDH

11. (No2) (HMR_4701No2)
   0.00092593 prot_Q9UI17 [extracellular] + pmet_HMR_4701 [cytosol] -> SAM [cytosol] + sarcosine [cytosol]
   Genes: DMGDH

Genes: GOT1, HNMT, BPNT2, BPNT1, SARDH, DMGDH